iCBI665 (debolina27/UCYN-A-symbiosis-metabolic-modeling): Riboflavin metabolism
Organism: an organism or community that the file does not name
10 reactions and 8 genes.
The model file names no subsystems; reactions are grouped by the subsystem or pathway that their identifiers have in BiGG, VMH, KEGG or MetaCyc, so a group may be only a fragment of its pathway.

- D-Ribulose5-phosphate => 3-4-dihydroxy-2-butanone4-phosphate + H+ + Formate in the cytosol. 3,4-Dihydroxy-2-butanone 4-phosphate synthase (EC 4.1.99.12), encoded by UCYN_01560.
- 3-4-dihydroxy-2-butanone4-phosphate + 4--1-D-Ribitylamino-5-aminouracil => Phosphate + 2 H2O + 6-7-Dimethyl-8--1-D-ribityllumazine + H+ in the cytosol. 6,7-Dimethyl-8-(1-D-ribityl)lumazine:6,7-dimethyl-8-(1-D-ribityl) (EC 2.5.1.78), encoded by UCYN_01730.
- 2 6-7-Dimethyl-8--1-D-ribityllumazine => Riboflavin + 4--1-D-Ribitylamino-5-aminouracil in the cytosol. Riboflavin synthase (EC 2.5.1.9), encoded by UCYN_02700.
- Riboflavin + ATP => ADP + FMN in the cytosol. ATP:riboflavin 5'-phosphotransferase (EC 2.7.1.26), encoded by UCYN_05050.
- H+ + ATP + FMN => PPi + FAD in the cytosol. ATP:FMN adenylyltransferase (EC 2.7.7.2), encoded by UCYN_05050.
- 3 H2O + GTP => 2,5-Diamino-6-(5'-phosphoribosylamino)-4-pyrimidineone + PPi + H+ + Formate in the cytosol. GTP cyclohydrolase II (EC 3.5.4.25), encoded by UCYN_01560.
- H+ + 2,5-Diamino-6-(5'-phosphoribosylamino)-4-pyrimidineone + H2O => 5-Amino-6--5-phosphoribosylaminouracil + NH3 in the cytosol. 2,5-Diamino-6-hydroxy-4-(5-phosphoribosylamino)-pyrimidine (EC 3.5.4.26), encoded by UCYN_02660.
- NADPH + H+ + 5-Amino-6--5-phosphoribosylaminouracil => NADP + 5-Amino-6--5-phosphoribitylaminouracil in the cytosol. 5-amino-6-(5-phosphoribitylamino)uracil:NADP+ 1'-oxidoreductase (EC 1.1.1.193), encoded by UCYN_11420.
- H2O + 5-Amino-6--5-phosphoribitylaminouracil => Phosphate + H+ + 4--1-D-Ribitylamino-5-aminouracil in the cytosol. pyrimidine phosphatase (EC 3.1.3.-, 3.1.3.104), encoded by UCYN_03450.
- O2 + FMNH2 => H2O + D-Erythrose4-phosphate + Dimethylbenzimidazole in the cytosol. 5,6-dimethylbenzimidazole synthase, encoded by UCYN_03270.